Cationic antimicrobial peptide (CAMP) resistance - Chlamydia trachomatis A/HAR-13
KEGG pathway cta01503
Organism: Chlamydia trachomatis A/HAR-13 (Prokaryotes > Bacteria > Chlamydiota > Chlamydia)
Genes are placed on KEGG's reference pathway by orthology. The organism may not use every step.
Class: Human Diseases > Drug resistance: antimicrobial

## Interactions and regulation (reference wiring, genes placed by orthology)
  Key: -> activation, -| inhibition, => induced expression, =| repressed expression, --- binding, -+- dissociation, ..> indirect effect, -/- lost interaction, ... state change.
  lpxA -> KDO2-lipid A

## Genes
  amiA (CTA_0290): N-acetylmuramoyl-L-alanine amidase [K01448; EC 3.5.1.28]
  htrA (CTA_0897): DO serine protease [K04771; EC 3.4.21.107]
  lpxA (CTA_0580): acyl-[acyl-carrier-protein]--UDP-N-acetylglucosamine O-acyltransferase [K00677; EC 2.3.1.129]
